Glycolysis/gluconeogenesis in Enterococcus faecalis B1327
Subsystem of AGORA2 Enterococcus faecalis B1327, a genome-scale metabolic model of Enterococcus faecalis B1327, version 2.01. It holds 30 reactions and 36 genes.

1. 6-phospho-beta-glucosidase (6PHBG), EC 3.2.1.86
   H2O + Salicin 6-phosphate => 2-(Hydroxymethyl)phenol + D-Glucose 6-phosphate  (cytosol)
   Genes: QAI_RS04110 or QAI_RS04205 or QAI_RS08930 or QAI_RS09755 or QAI_RS10680 or QAI_RS14985 or QAI_RS04115

2. alpha-D-Glucose 6-phosphate ketol-isomerase (G6PI), EC 5.3.1.9
   D-Glucose 6-phosphate <=> beta-D-glucose 6-phosphate  (cytosol)
   Genes: QAI_RS09780

3. beta-D-Glucose 6-phosphate ketol-isomerase (G6PI3), EC 5.3.1.9
   beta-D-glucose 6-phosphate <=> D-Fructose 6-phosphate  (cytosol)
   Genes: QAI_RS09780

4. Phosphofructokinase (PFK), EC 2.7.1.11
   ATP + D-Fructose 6-phosphate => ADP + D-Fructose 1,6-bisphosphate + H+  (cytosol)
   Genes: 1151210.3.753_22.peg

5. Fructose-Bisphosphate Aldolase (FBA), EC 4.1.2.13
   D-Fructose 1,6-bisphosphate <=> Dihydroxyacetone phosphate + Glyceraldehyde 3-phosphate  (cytosol)
   Genes: 1151210.3.871_5.peg

6. Triose-Phosphate Isomerase (TPI), EC 5.3.1.1
   Dihydroxyacetone phosphate <=> Glyceraldehyde 3-phosphate  (cytosol)
   Genes: 1151210.3.1625_45.peg

7. Glyceraldehyde-3-Phosphate Dehydrogenase (GAPD), EC 1.2.1.12, 1.2.1.59
   Glyceraldehyde 3-phosphate + NAD+ + phosphate <=> 3-Phospho-D-glyceroyl phosphate + H+ + NADH  (cytosol)

8. Phosphoglycerate Kinase (PGK), EC 2.7.2.3
   3-Phospho-D-glycerate + ATP <=> 3-Phospho-D-glyceroyl phosphate + ADP  (cytosol)
   Genes: 1151210.3.1626_30.peg

9. Fructose-Bisphosphatase (FBP), EC 3.1.3.11
   D-Fructose 1,6-bisphosphate + H2O => D-Fructose 6-phosphate + phosphate  (cytosol)
   Genes: 1151210.3.1194_9.peg

10. Glucose-6-Phosphate Isomerase (PGI), EC 5.3.1.9
   D-Glucose 6-phosphate <=> D-Fructose 6-phosphate  (cytosol)
   Genes: 1151210.3.1111_27.peg or 1151210.3.1180_27.peg

11. phosphoglucomutase (PGMT2), EC 5.4.2.2
   beta D-Glucose 1-phosphate <=> beta-D-glucose 6-phosphate  (cytosol)
   Genes: QAI_RS17960 or QAI_RS07455

12. Phosphoglucomutase (PGMT), EC 5.4.2.2, 5.4.2.5, 5.4.2.8
   D-Glucose 1-phosphate <=> D-Glucose 6-phosphate  (cytosol)

13. Salicin 6 phosphate glucohydrolase (6PHBG2), EC 3.2.1.86
   H2O + Salicin 6-phosphate => 2-(Hydroxymethyl)phenol + beta-D-glucose 6-phosphate  (cytosol)
   Genes: QAI_RS04115 or QAI_RS14985 or QAI_RS10680 or QAI_RS09755 or QAI_RS08930 or QAI_RS04205 or QAI_RS04110

14. Arbutin 6-phosphate glucohydrolase (AB6PGH), EC 3.2.1.86
   Arbutin 6-phosphate + H2O => D-Glucose 6-phosphate + Hydroquinone  (cytosol)
   Genes: QAI_RS04205 or QAI_RS04110 or QAI_RS04115 or QAI_RS14985 or QAI_RS10680 or QAI_RS09755 or QAI_RS08930

15. Arbutin 6-phosphate glucohydrolase (AB6PGH2), EC 3.2.1.86
   Arbutin 6-phosphate + H2O => beta-D-glucose 6-phosphate + Hydroquinone  (cytosol)
   Genes: QAI_RS14985 or QAI_RS04115 or QAI_RS10680 or QAI_RS09755 or QAI_RS08930 or QAI_RS04110 or QAI_RS04205

16. Acetyl Coenzyme A Synthetase (ACS), EC 6.2.1.1
   Acetate + ATP + CoA => Acetyl-CoA + AMP + Diphosphate  (cytosol)

17. pyruvate dehydrogenase (dihydrolipoamide) reversible (PDHbr), EC 2.3.1.12
   S-Acetyldihydrolipoamide + CoA <=> Acetyl-CoA + dihydrolipoamide  (cytosol)
   Genes: QAI_RS09480

18. pyruvate dehydrogenase (dihydrolipoamide dehydrogenase) (PDHc), EC 1.8.1.4
   dihydrolipoamide + NAD+ => H+ + lipoamide + NADH  (cytosol)
   Genes: QAI_RS09485 or QAI_RS16770

19. alcohol dehydrogenase (ethanol) (ALCD2x), EC 1.1.1.1, 1.1.1.71
   Ethanol + NAD+ <=> Acetaldehyde + H+ + NADH  (cytosol)
   Genes: QAI_RS10815 or QAI_RS11710 or QAI_RS07180

20. 6-phospho-beta-glucosidase (BGLA1), EC 3.2.1.86
   6-Phospho-beta-D-glucosyl-(1,4)-D-glucose + H2O => D-Glucose 6-phosphate + D-glucose  (cytosol)
   Genes: QAI_RS08930 or QAI_RS10680 or QAI_RS09755 or QAI_RS04115 or QAI_RS14985 or QAI_RS04205 or QAI_RS04110

21. aldose 1-epimerase (glucose), reversible (GALM1r), EC 5.1.3.3
   beta D-glucose <=> D-glucose  (cytosol)
   Genes: QAI_RS08085 or QAI_RS07450

22. Hexokinase (D-Glucose:ATP) (HEX1), EC 2.7.1.1, 2.7.1.2
   ATP + D-glucose => ADP + D-Glucose 6-phosphate + H+  (cytosol)
   Genes: QAI_RS15860

23. Enolase (ENO), EC 4.2.1.11
   D-Glycerate 2-phosphate <=> H2O + Phosphoenolpyruvate  (cytosol)
   Genes: 1151210.3.1624_3.peg

24. Pyruvate Kinase (PYK), EC 2.7.1.40
   ADP + H+ + Phosphoenolpyruvate => ATP + Pyruvate  (cytosol)
   Genes: 1151210.3.754_36.peg

25. L-Lactate Dehydrogenase (LDH_L), EC 1.1.1.27
   L-lactate + NAD+ <=> H+ + NADH + Pyruvate  (cytosol)
   Genes: QAI_RS19805 or QAI_RS05960

26. Pyruvate,phosphate dikinase. (PPDK), EC 2.7.9.1
   ATP + phosphate + Pyruvate => AMP + H+ + Phosphoenolpyruvate + Diphosphate  (cytosol)
   Genes: QAI_RS07790

27. fructose-1-phosphate kinase (FRUK), EC 2.7.1.56
   ATP + D-Fructose 1-phosphate => ADP + D-Fructose 1,6-bisphosphate + H+  (cytosol)
   Genes: (QAI_RS11620 or QAI_RS06220) and (QAI_RS06340 or QAI_RS06220)

28. ATPD-glucose 6-phosphotransferase (HEXb), EC 2.7.1.1
   ATP + beta D-glucose => ADP + beta-D-glucose 6-phosphate + H+  (cytosol)
   Genes: QAI_RS15860

29. Phosphofructokinase (PFK_2), EC 2.7.1.11
   ATP + D-Tagatose 6-phosphate => ADP + H+ + D-Tagatose 1,6-biphosphate  (cytosol)
   Genes: ((QAI_RS06220 or QAI_RS11620) and (QAI_RS06340 or QAI_RS06220)) or QAI_RS07895

30. Phosphoglycerate Mutase (PGM), EC 5.4.2.1, 5.4.2.11, 5.4.2.12
   D-Glycerate 2-phosphate <=> 3-Phospho-D-glycerate  (cytosol)
   Genes: 1151210.3.3025_33.peg